Butanoate metabolism in Staphylococcus epidermidis 12142587
Subsystem of AGORA2 Staphylococcus epidermidis 12142587, a genome-scale metabolic model of Staphylococcus epidermidis 12142587, version 2.01. It holds 7 reactions and 11 genes.

- 2-Oxoglutarate + H+ + NADH ⇌ 2-hydroxyglutarate + NAD+ in the cytosol. 2-hydroxyglutarate dehydrogenase (EC 1.1.99.2), encoded by WP_017464555.1.
- (S)-2-Acetolactate + H+ → (R)-Acetoin + CO2 in the cytosol. acetolactate decarboxylase (EC 4.1.1.5), encoded by C775_RS0111420 or WP_002447055.1.
- (R)-Acetoin + CoA + NAD+ ⇌ Acetaldehyde + Acetyl-CoA + H+ + NADH in the cytosol. acetoin dehydrogenase complex (EC 2.3.1.190), encoded by C775_RS0102315 and C775_RS0102310 and C775_RS0102320 and C775_RS0102325.
- R R 2 3 Butanediol + NAD+ ⇌ (R)-Acetoin + H+ + NADH in the cytosol. R R butanediol dehydrogenase (EC 1.1.1.4), encoded by C775_RS0107310.
- crotonoyl-CoA(4-) + H+ + NADH ⇌ Butanoyl-CoA + NAD+ in the cytosol. acyl-CoA dehydrogenase (butanoyl-CoA) (EC 1.3.8.1), encoded by C775_RS0110610.
- Acetoacetyl-CoA + H+ + NADPH → (S)-3-hydroxybutanoyl-CoA(4-) + NADP+ in the cytosol. acetoacetyl-CoA reductase reversible, encoded by WP_002473392.1 or WP_002473392.1.
- (S,S)-2,3-Butanediol + NAD+ ⇌ (S)-Acetoin + H+ + NADH in the cytosol. (S,S)-Butane-2,3-diol:NAD+ oxidoreductase (EC 1.1.1.76), encoded by C775_RS0102040.

Genes: WP_017464555.1, C775_RS0111420, WP_002447055.1, C775_RS0110610, C775_RS0102315, C775_RS0102310, C775_RS0102320, C775_RS0102325, C775_RS0107310, WP_002473392.1, C775_RS0102040